One subsystem of KBase model GCF_000092845.1, a genome-scale metabolic model of Brachyspira murdochii DSM 12563: 3 reactions and 3 genes.
The model file names no subsystems; reactions are grouped by the subsystem or pathway that their identifiers have in BiGG, VMH, KEGG or MetaCyc, so a group may be only a fragment of its pathway.

1. UDP-N-acetylmuramate:L-alanine ligase (ADP-forming), EC 6.3.2.8
   ATP + L-Alanine + UDP-MurNAc -> ADP + Phosphate + H+ + UDP-N-acetylmuramoyl-L-alanine  (cytosol)
   Genes: BMUR_RS02080

2. UDP-N-acetylmuramoyl-L-alanine:D-glutamate ligase(ADP-forming), EC 6.3.2.9
   ATP + D-Glutamate + UDP-N-acetylmuramoyl-L-alanine -> ADP + Phosphate + H+ + UDP-N-acetylmuramoyl-L-alanyl-D-glutamate  (cytosol)
   Genes: BMUR_RS01710

3. glutamate racemase, EC 5.1.1.3
   L-Glutamate <-> D-Glutamate  (cytosol)
   Genes: BMUR_RS00315

Subsystem: D-Glutamine and D-glutamate metabolism